Tyrosine metabolism in Saccharomyces cerevisiae
Subsystem of Saccharomyces cerevisiae_ActSeekN-O-2881.031673918169 (SandraCastilloPriego/CarveFungi), a genome-scale metabolic model of Saccharomyces cerevisiae. It holds 5 reactions and 4 genes.
The model file names no subsystems; reactions are grouped by the subsystem or pathway that their identifiers have in BiGG, VMH, KEGG or MetaCyc, so a group may be only a fragment of its pathway.

1. 4-Hydroxyphenylethanol:NAD+ oxidoreductase (1.1.1.90) (UF00279_C)
   NAD(1-) + 2-(4-hydroxyphenyl)ethanol => (4-hydroxyphenyl)acetaldehyde + H+ + NADH(2-)  (cytosol)
   Genes: NP_009703.3
   KEGG R04304

2. 4-Hydroxyphenylacetaldehyde:NADP+ oxidoreductase (1.2.1.5) (UF00521_C)
   (4-hydroxyphenyl)acetaldehyde + H2O + NADP(3-) => (4-hydroxyphenyl)acetate + 2 H+ + NADPH(4-)  (cytosol)
   Genes: NP_015264.1
   KEGG R02697

3. 4-Hydroxyphenylacetaldehyde:NAD+ oxidoreductase (1.2.1.5|1.2.1.29|1.2.1.53) (UF00523_C)
   (4-hydroxyphenyl)acetaldehyde + H2O + NAD(1-) => (4-hydroxyphenyl)acetate + 2 H+ + NADH(2-)  (cytosol)
   Genes: NP_015264.1
   KEGG R02695

4. 4-Hydroxyphenylacetaldehyde:NADP+ oxidoreductase (1.2.1.5) (UF00521_M)
   (4-hydroxyphenyl)acetaldehyde + H2O + NADP(3-) => (4-hydroxyphenyl)acetate + 2 H+ + NADPH(4-)  (mitochondrion)
   Genes: NP_010996.2 or NP_015019.1
   KEGG R02697

5. 4-Hydroxyphenylacetaldehyde:NAD+ oxidoreductase (1.2.1.5|1.2.1.29|1.2.1.53) (UF00523_M)
   (4-hydroxyphenyl)acetaldehyde + H2O + NAD(1-) => (4-hydroxyphenyl)acetate + 2 H+ + NADH(2-)  (mitochondrion)
   Genes: NP_010996.2 or NP_015019.1
   KEGG R02695